Cardiolipin Biosynthesis CL(18:1(11Z)/18:1(11Z)/18:2(9Z,12Z)/22:0) (SMP0099564, PW100587)

Organism: Drosophila melanogaster
Category: Metabolite Pathway / Metabolic

Summary:
Cardiolipin (CL) is an important component of the inner mitochondrial membrane where it constitutes about 20% of the total lipid composition. It is essential for the optimal function of numerous enzymes that are involved in mitochondrial energy metabolism (Wikipedia). Cardiolipin biosynthesis occurs mainly in the mitochondria, but there also exists an alternative synthesis route for CDP-diacylglycerol that takes place in the endoplasmic reticulum. This second route may supplement this pathway. All membrane-localized enzymes are coloured dark green in the image. First, dihydroxyacetone phosphate (or glycerone phosphate) from glycolysis is used by the cytosolic enzyme glycerol-3-phosphate dehydrogenase [NAD(+)] to synthesize sn-glycerol 3-phosphate. Second, the mitochondrial outer membrane enzyme glycerol-3-phosphate acyltransferase esterifies an acyl-group to the sn-1 position of sn-glycerol 3-phosphate to form 1-acyl-sn-glycerol 3-phosphate (lysophosphatidic acid or LPA). Third, the enzyme 1-acyl-sn-glycerol-3-phosphate acyltransferase converts LPA into phosphatidic acid (PA or 1,2-diacyl-sn-glycerol 3-phosphate) by esterifying an acyl-group to the sn-2 position of the glycerol backbone. PA is then transferred to the inner mitochondrial membrane to continue cardiolipin synthesis. Fourth, magnesium-dependent phosphatidate cytidylyltransferase catalyzes the conversion of PA into CDP-diacylglycerol. Fifth, CDP-diacylglycerol--glycerol-3-phosphate 3-phosphatidyltransferase synthesizes phosphatidylglycerophosphate (PGP). Sixth, phosphatidylglycerophosphatase and protein-tyrosine phosphatase dephosphorylates PGP to form phosphatidylglycerol (PG). Last, cardiolipin synthase catalyzes the synthesis of cardiolipin by transferring a phosphatidyl group from a second CDP-diacylglycerol to PG. It requires a divalent metal cation cofactor.

Reactions:
1. NADH + Dihydroxyacetone phosphate + Hydrogen Ion => NAD + Glycerol 3-phosphate; enzyme: Glycerol-3-phosphate dehydrogenase [NAD(+)], cytoplasmic (Gpdh)
2. Glycerol 3-phosphate + cis-Vaccenoyl-CoA => Coenzyme A + LPA(18:1(11Z)/0:0); enzyme: BcDNA.GH07066 (mino)
3. LPA(18:1(11Z)/0:0) + cis-Vaccenoyl-CoA => Coenzyme A + PA(18:1(11Z)/18:1(11Z)); enzyme: 1-acyl-sn-glycerol-3-phosphate acyltransferase (Agpat1)
4. Transport: PA(18:1(11Z)/18:1(11Z)) [Mitochondrial Outer Membrane] => PA(18:1(11Z)/18:1(11Z)) [Mitochondrial Inner Membrane]
5. Cytidine triphosphate + PA(18:1(11Z)/18:1(11Z)) => Pyrophosphate + CDP-DG(18:1(11Z)/18:1(11Z)); enzyme: Phosphatidate cytidylyltransferase (CdsA-RA); EC 2.7.7.41
6. CDP-DG(18:1(11Z)/18:1(11Z)) + Glycerol 3-phosphate => Cytidine monophosphate + PGP(18:1(11Z)/18:1(11Z)); enzyme: CDP-diacylglycerol--glycerol-3-phosphate 3-phosphatidyltransferase (PL D); EC 2.7.8.5
7. Water + PGP(18:1(11Z)/18:1(11Z)) => Phosphate + PG(18:1(11Z)/18:1(11Z)); enzyme: Phosphatidylglycerophosphatase and protein-tyrosine phosphatase 1 (PTPMT1)
8. CDP-DG(18:2(9Z,12Z)/22:0) + PG(18:1(11Z)/18:1(11Z)) => Cytidine monophosphate + CL(18:1(11Z)/18:1(11Z)/18:2(9Z,12Z)/22:0); enzyme: Probable cardiolipin synthase (CMP-forming) (CLS)

Linked pathways:
Glycolysis via Dihydroxyacetone phosphate

Proteins:
Phosphatidate cytidylyltransferase (CdsA-RA, B6IDT4); BcDNA.GH07066 (mino, Q9Y137); 1-acyl-sn-glycerol-3-phosphate acyltransferase (Agpat1, Q9VYJ4); Glycerol-3-phosphate dehydrogenase [NAD(+)], cytoplasmic (Gpdh, Q9VML0); CDP-diacylglycerol--glycerol-3-phosphate 3-phosphatidyltransferase (PL D, Q9VE36); Phosphatidylglycerophosphatase and protein-tyrosine phosphatase 1 (PTPMT1, Q9VCI6); Probable cardiolipin synthase (CMP-forming) (CLS, Q9VBN4)

Metabolites:
CDP-DG(18:1(11Z)/18:1(11Z)); CDP-DG(18:2(9Z,12Z)/22:0); CL(18:1(11Z)/18:1(11Z)/18:2(9Z,12Z)/22:0); Coenzyme A; Cytidine monophosphate; Cytidine triphosphate; Dihydroxyacetone phosphate; Glycerol 3-phosphate; Hydrogen Ion; LPA(18:1(11Z)/0:0); NAD; NADH; PA(18:1(11Z)/18:1(11Z)); PG(18:1(11Z)/18:1(11Z)); PGP(18:1(11Z)/18:1(11Z)); Phosphate; Pyrophosphate; Water; cis-Vaccenoyl-CoA

References:
PMID 21676256, PMID 22409430, PMID 21985965, PMID 10731132, PMID 12537568, PMID 12537572